Histidine metabolism in an organism or community that the file does not name
Subsystem of sve_target_model_sco_complete (kaist-sbml/gem), a genome-scale metabolic model of an organism or community that the file does not name. It holds 4 reactions and 4 genes.

1. L-histidine carboxy-lyase (histamine-forming) (R01167)
   L-Histidine + H+ <-> CO2 + histaminium  (cytoplasm)
   Genes: SVEN_RS03080

2. Imidazole acetaldehyde:NAD+ oxidoreductase (R04065)
   2 H+ + imidazole-4-acetate + NADH <-> NAD+ + H2O + imidazole-4-acetaldehyde  (cytoplasm)
   Genes: SVEN_RS17835

3. N-Formimino-L-glutamate iminohydrolase (R02286)
   N-Formimidoyl-L-glutamate + H2O <-> N-formyl-L-glutamate(2-) + Ammonium  (cytoplasm)
   Genes: SVEN_RS13930

4. N-Formyl-L-glutamate amidohydrolase (R00525)
   Formate + L-Glutamate <-> N-formyl-L-glutamate(2-) + H2O  (cytoplasm)
   Genes: SVEN_RS01110